Nitrogen metabolism - Spirosoma sp. SC4-14
KEGG pathway spio00910
Organism: Spirosoma sp. SC4-14 (Prokaryotes > Bacteria > Bacteroidota > Spirosoma)
Genes are placed on KEGG's reference pathway by orthology. The organism may not use every step.
Only part of this genome's gene assignments is listed here.
Class: Metabolism > Energy metabolism

The biological process of the nitrogen cycle is a complex interplay among different microorganisms catalyzing different reactions, where nitrogen is found in various oxidation states ranging from +5 in nitrate to -3 in ammonia. The core nitrogen cycle involves four reduction pathways and two oxidation pathways. Nitrogen fixation is the process of reducing atmospheric molecular nitrogen to ammonia, a biologically useful reduced form incorporated into amino acids and other vital compounds. The ability of fixing atmospheric nitrogen by the nitrogenase enzyme complex is present in restricted prokaryotes (diazotrophs). The other reduction pathways are assimilatory nitrate reduction and dissimilatory nitrate reduction both for conversion to ammonia, and denitrification. Denitrification is a respiration in which nitrate or nitrite is reduced as a terminal electron acceptor under low oxygen or anoxic conditions, producing gaseous nitrogen compounds (N2, NO and N2O) to the atmosphere. The two oxidation pathways are nitrification and anaerobic ammonium oxidation (anammox). Nitrification is the oxidation of ammonia (NH3) with oxygen into nitrite followed by the oxidation of nitrite into nitrate. The first step is performed by ammonia-oxidizing microorganisms (e.g., Nitrosomonas and Nitrosococcus) and the second step by nitrite-oxidizing microorganisms (e.g., Nitrobacter). Anammox is a biochemical process of oxidizing ammonium (NH4+) into dinitrogen gas (N2) using nitrite as an electron acceptor. It occurs in the anammoxosome, a membrane bound compartment inside the cytoplasm, of anammox bacteria (e.g., Planctomycetes).

## Reactions
L-Glutamate <=> Ammonia. L-Glutamate + NADP+ + H2O <=> 2-Oxoglutarate + Ammonia + NADPH + H+ (R00248, EC 1.4.1.13). Catalysed by glutamate synthase (NADPH) large chain: gltB (WBJ53_20030).
L-Glutamine => L-Glutamate. 2 L-Glutamate + NADP+ <=> L-Glutamine + 2-Oxoglutarate + NADPH + H+ (R00114, EC 1.4.1.13). Catalysed by glutamate synthase (NADPH) large chain: gltB.
